Oxidative phosphorylation - Escherichia coli K-12 BW2952
KEGG pathway ebw00190
Organism: Escherichia coli K-12 BW2952 (Prokaryotes > Bacteria > Enterobacteria > Escherichia)
Derived from the reference map by orthology, which does not show that the pathway is active here.
Class: Metabolism > Energy metabolism

## Reactions
- Succinate + Quinone => Fumarate + Hydroquinone. Quinone + Succinate <=> Hydroquinone + Fumarate (R02164, EC 1.3.5.1). Catalysed by succinate dehydrogenase flavoprotein subunit: sdhA (BWG_0582); succinate dehydrogenase iron-sulfur subunit: sdhB (BWG_0583); succinate dehydrogenase cytochrome b subunit: sdhC (BWG_0580); succinate dehydrogenase membrane anchor subunit: sdhD (BWG_0581); succinate dehydrogenase flavoprotein subunit: frdA (BWG_3869); succinate dehydrogenase iron-sulfur subunit: frdB (BWG_3868); succinate dehydrogenase subunit C: frdC (BWG_3867); succinate dehydrogenase subunit D: frdD (BWG_3866).
- Ubiquinone + NADH + H+ => Ubiquinol + NAD+. Ubiquinone + NADH + H+ + 4 H+ <=> Ubiquinol + NAD+ + 4 H+ (R11945, EC 7.1.1.2). Catalysed by NADH-quinone oxidoreductase subunit A: nuoA (BWG_2062); NADH-quinone oxidoreductase subunit B: nuoB (BWG_2061); NADH-quinone oxidoreductase subunit E: nuoE (BWG_2059); NADH-quinone oxidoreductase subunit F: nuoF (BWG_2058); NADH-quinone oxidoreductase subunit G: nuoG (BWG_2057); NADH-quinone oxidoreductase subunit H: nuoH (BWG_2056); NADH-quinone oxidoreductase subunit I: nuoI (BWG_2055); NADH-quinone oxidoreductase subunit J: nuoJ (BWG_2054); NADH-quinone oxidoreductase subunit K: nuoK (BWG_2053); NADH-quinone oxidoreductase subunit L: nuoL (BWG_2052); NADH-quinone oxidoreductase subunit M: nuoM (BWG_2051); NADH-quinone oxidoreductase subunit N: nuoN (BWG_2050); NADH-quinone oxidoreductase subunit C/D: nuoC (BWG_2060).

## Other genes on the map
- ndh (BWG_0957): respiratory NADH dehydrogenase 2/cupric reductase [K03885; EC 1.6.5.9]
- cyoE (BWG_0310): protoheme IX farnesyltransferase [K02257; EC 2.5.1.141]
- cyoD (BWG_0311): cytochrome o ubiquinol oxidase subunit IV [K02300]
- cyoC (BWG_0312): cytochrome o ubiquinol oxidase subunit III [K02299]
- cyoB (BWG_0313): cytochrome o ubiquinol oxidase subunit I [K02298; EC 7.1.1.3]
- cyoA (BWG_0314): cytochrome o ubiquinol oxidase subunit II [K02297; EC 7.1.1.3]
- cydA (BWG_0591): cytochrome d terminal oxidase, subunit I [K00425; EC 7.1.1.7]
- appC (BWG_0829): cytochrome bd-II oxidase, subunit I [K00425; EC 7.1.1.7]
- cydB (BWG_0592): cytochrome d terminal oxidase, subunit II [K00426; EC 7.1.1.7]
- appB (BWG_0830): cytochrome bd-II oxidase, subunit II [K00426; EC 7.1.1.7]
- ybgT (BWG_0593): conserved protein [K00424; EC 7.1.1.7]
- yccB (BWG_0831): hypothetical protein [K22501; EC 7.1.1.7]
- atpA (BWG_3425): F1 sector of membrane-bound ATP synthase, alpha subunit [K02111; EC 7.1.2.2, 7.2.2.1]
- atpD (BWG_3423): F1 sector of membrane-bound ATP synthase, beta subunit [K02112; EC 7.1.2.2, 7.2.2.1]
- atpG (BWG_3424): F1 sector of membrane-bound ATP synthase, gamma subunit [K02115]
- atpH (BWG_3426): F1 sector of membrane-bound ATP synthase, delta subunit [K02113]
- atpC (BWG_3422): F1 sector of membrane-bound ATP synthase, epsilon subunit [K02114]
- atpB (BWG_3429): F0 sector of membrane-bound ATP synthase, subunit a [K02108]
- atpF (BWG_3427): F0 sector of membrane-bound ATP synthase, subunit b [K02109]
- atpE (BWG_3428): F0 sector of membrane-bound ATP synthase, subunit c [K02110]
- ppa (BWG_3936): inorganic pyrophosphatase [K01507; EC 3.6.1.1]
- ppk (BWG_2265): polyphosphate kinase, component of RNA degradosome [K00937; EC 2.7.4.1]

## Modules complete in this genome
- Fumarate reductase, prokaryotes (M00150)
- Cytochrome bd ubiquinol oxidase (M00153)
- NADH:quinone oxidoreductase, prokaryotes (M00144)
- Succinate dehydrogenase, prokaryotes (M00149)
- Cytochrome o ubiquinol oxidase (M00417)
- F-type ATPase, prokaryotes and chloroplasts (M00157)
